Pyrimidine metabolism in Alistipes shahii WAL 8301
Subsystem of EMBL GEMs Alistipes shahii WAL 8301, a genome-scale metabolic model of Alistipes shahii WAL 8301. It holds 3 reactions and 3 genes.
The model file names no subsystems; reactions are grouped by the subsystem or pathway that their identifiers have in BiGG, VMH, KEGG or MetaCyc, so a group may be only a fragment of its pathway.

1. DCMP deaminase, EC 3.5.4.12
   DCMP + H+ + H2O <-> DUMP + Ammonium  (cytosol)
   Genes: NQ492_RS02880 [WP_015547231_1]

2. ITP:cytidine 5'-phosphotransferase, EC 2.7.1.48
   Cytidine + ITP -> CMP + H+ + IDP  (cytosol)
   Genes: udk [WP_015546061_1]

3. Uridine kinase (ITP:Uridine), EC 2.7.1.48
   ITP + Uridine -> H+ + IDP + UMP  (cytosol)
   Genes: udk [WP_015546061_1] or NQ492_RS09375 [WP_015547334_1]

Genes: NQ492_RS02880, udk, NQ492_RS09375